# Fructose and mannose metabolism - Pectobacterium parmentieri WPP163
KEGG pathway pwa00051
Organism: Pectobacterium parmentieri WPP163 (Prokaryotes > Bacteria > Enterobacteria > Pectobacterium)
The steps and any description are KEGG's general ones. This genome's genes are matched to them by orthology.
Class: Metabolism > Carbohydrate metabolism

Reactions:
- D-Fructose 6-phosphate <=> D-Mannose 6-phosphate. D-Mannose 6-phosphate <=> D-Fructose 6-phosphate (R00772, EC 5.3.1.8). Catalysed by mannose-6-phosphate isomerase: Pecwa_2340.
- D-Fructose => D-Fructose 6-phosphate. ATP + D-Fructose <=> ADP + D-Fructose 6-phosphate (R00760, EC 2.7.1.4). Catalysed by fructokinase: Pecwa_0395, Pecwa_3305.
- D-Fructose 6-phosphate => D-Fructose 1,6-bisphosphate. ATP + D-Fructose 6-phosphate <=> ADP + D-Fructose 1,6-bisphosphate (R00756, EC 2.7.1.11). Catalysed by 6-phosphofructokinase 1: Pecwa_0138, Pecwa_2252.
- D-Fructose 1,6-bisphosphate => D-Fructose 6-phosphate. D-Fructose 1,6-bisphosphate + H2O <=> D-Fructose 6-phosphate + Orthophosphate (R00762, EC 3.1.3.11). Catalysed by fructose-1,6-bisphosphatase II: Pecwa_0173; fructose-1,6-bisphosphatase I: Pecwa_3912.
- D-Fructose 1,6-bisphosphate <=> D-Glyceraldehyde 3-phosphate. D-Fructose 1,6-bisphosphate <=> Glycerone phosphate + D-Glyceraldehyde 3-phosphate (R01068, EC 4.1.2.13). Catalysed by fructose-bisphosphate aldolase, class II: Pecwa_0331, Pecwa_0332, Pecwa_3897.
- D-Glyceraldehyde 3-phosphate <=> Glycerone phosphate (R01015, EC 5.3.1.1). Catalysed by triosephosphate isomerase (TIM): Pecwa_0169.
- D-Fructose 1-phosphate <=> Glycerone phosphate + D-Glyceraldehyde (R02568, EC 4.1.2.13). Catalysed by fructose-bisphosphate aldolase, class II: Pecwa_0331, Pecwa_0332, Pecwa_3897.
- D-Fructose 1-phosphate => D-Fructose 1,6-bisphosphate. ATP + D-Fructose 1-phosphate <=> ADP + D-Fructose 1,6-bisphosphate (R13203, EC 2.7.1.56). Catalysed by 1-phosphofructokinase: Pecwa_1925.
- D-Fructose => D-Fructose 1-phosphate. Protein N(pi)-phospho-L-histidine + D-Fructose <=> Protein histidine + D-Fructose 1-phosphate (R03232, EC 2.7.1.202). Catalysed by fructose PTS system EIIA component: Pecwa_0335; fructose PTS system EIIB component: Pecwa_0334; fructose PTS system EIIBC or EIIC component: Pecwa_0333, Pecwa_1926.
- D-Mannose => D-Mannose 6-phosphate. Protein N(pi)-phospho-L-histidine + D-Mannose <=> Protein histidine + D-Mannose 6-phosphate (R02630, EC 2.7.1.191). Catalysed by mannose PTS system EIIAB component: Pecwa_2219; mannose PTS system EIIC component: Pecwa_2218; mannose PTS system EIID component: Pecwa_2217.
- L-Rhamnose <=> L-Rhamnulose (R02437, EC 5.3.1.14). Catalysed by L-rhamnose isomerase: Pecwa_0498.
- L-Rhamnulose => L-Rhamnulose 1-phosphate. ATP + L-Rhamnulose <=> ADP + L-Rhamnulose 1-phosphate (R03014, EC 2.7.1.5). Catalysed by rhamnulokinase: Pecwa_0499.
- L-Rhamnulose 1-phosphate => (S)-Lactaldehyde + Glycerone phosphate. L-Rhamnulose 1-phosphate <=> Glycerone phosphate + (S)-Lactaldehyde (R02263, EC 4.1.2.19). Catalysed by rhamnulose-1-phosphate aldolase: Pecwa_0497.
- alpha-D-Glucose <=> D-Fructose (R00878, EC 5.3.1.5). Catalysed by xylose isomerase: Pecwa_4437.
- D-Sorbitol => Sorbitol 6-phosphate. Protein N(pi)-phospho-L-histidine + D-Sorbitol <=> Protein histidine + Sorbitol 6-phosphate (R05820, EC 2.7.1.198). Catalysed by glucitol/sorbitol PTS system EIIA component: Pecwa_0984.
- D-Allose => D-Allose 6-phosphate. ATP + D-Allose <=> ADP + D-Allose 6-phosphate (R03576, EC 2.7.1.55). Catalysed by allose kinase: Pecwa_3719.
- D-Allose 6-phosphate <=> D-Allulose 6-phosphate (R09030, EC 5.3.1.6). Catalysed by ribose 5-phosphate isomerase B: Pecwa_0983.
- D-Allulose 6-phosphate <=> D-Fructose 6-phosphate (R09031, EC 5.1.3.-). Catalysed by D-allulose-6-phosphate 3-epimerase: Pecwa_3720.
- D-Mannitol 1-phosphate <=> D-Fructose 6-phosphate. D-Mannitol 1-phosphate + NAD+ <=> D-Fructose 6-phosphate + NADH + H+ (R00758, EC 1.1.1.17). Catalysed by mannitol-1-phosphate 5-dehydrogenase: Pecwa_4446.
- D-Mannitol 1-phosphate <=> Mannitol. D-Mannitol 1-phosphate + H2O <=> Mannitol + Orthophosphate (R02167, EC 3.1.3.22). Catalysed by mannitol-1-/sugar-/sorbitol-6-phosphatase: Pecwa_1487; mannitol-1-/sugar-/sorbitol-6-/2-deoxyglucose-6-phosphatase: Pecwa_2205.
- Mannitol => D-Mannitol 1-phosphate. Protein N(pi)-phospho-L-histidine + Mannitol <=> Protein histidine + D-Mannitol 1-phosphate (R02704, EC 2.7.1.197). Catalysed by mannitol PTS system EIICBA or EIICB component: Pecwa_4447.

Compounds on the reference map, across all species:
D-Fructose 6-phosphate; D-Fructose; GDP-mannose; Glycerone phosphate; D-Glyceraldehyde 3-phosphate; D-Mannose; (S)-Lactate; L-Sorbose; alpha-D-Glucose; D-Mannose 6-phosphate; GDP-L-fucose; D-Fructose 1,6-bisphosphate; Mannitol; (S)-Lactaldehyde; Mannan; L-Rhamnose; D-Glyceraldehyde; D-Mannose 1-phosphate; D-Mannitol 1-phosphate; beta-D-Fructose 2,6-bisphosphate; D-Sorbitol; L-Rhamnulose; GDP-D-mannuronate; L-Fucose; D-Fructose 1-phosphate; Sorbitol 6-phosphate; L-Fuculose 1-phosphate; L-Rhamnulose 1-phosphate; GDP-4-dehydro-6-deoxy-D-mannose; Fructan; D-Allose; L-Fuconate; L-Fuculose; (Alginate)n; L-Rhamnonate; L-Rhamnofuranose; 1,4-beta-D-Mannan; Sorbose 1-phosphate; D-Allose 6-phosphate; GDP-6-deoxy-D-talose; L-Fucose 1-phosphate; L-Rhamnono-1,4-lactone; GDP-6-deoxy-D-mannose; beta-D-Fructose 2-phosphate; 2-Dehydro-3-deoxy-L-fuconate; 2-Dehydro-3-deoxy-L-rhamnonate; (beta-D-Mannuronate)n; Oligouronide with 4-deoxy-alpha-L-erythro-hex-4-enopyranuronosyl group; ADP-mannose; 2-(alpha-D-Mannosyl)-3-phosphoglycerate; 2-O-(alpha-D-Mannosyl)-D-glycerate; L-Fucono-1,5-lactone; D-Allulose 6-phosphate; 2,4-Diketo-3-deoxy-L-fuconate; beta-L-Fucopyranose

Related pathways:
- Glycolysis / Gluconeogenesis; Galactose metabolism; Ascorbate and aldarate metabolism; Amino sugar and nucleotide sugar metabolism; Pyruvate metabolism
